One subsystem of XR_LR (itsamit/BovineGut), a genome-scale metabolic model of an organism or community that the file does not name: 24 reactions and 41 genes.
The model file names no subsystems; reactions are grouped by the subsystem or pathway that their identifiers have in BiGG, VMH, KEGG or MetaCyc, so a group may be only a fragment of its pathway.

1. ATP alpha D glucose 1 phosphate adenylyltransferase, EC 2.7.7.27
   Glucose-1-phosphate + ATP <-> ADPglucose + PPi  (c0lr)
   Genes: (fig|6666666.1104740.peg.981) and (fig|6666666.1104740.peg.982)

2. alpha,alpha-Trehalose:orthophosphate beta-D-glucosyltransferase, EC 2.4.1.64
   TRHL + Phosphate <-> beta-D-Glucose 1-phosphate + D-Glucose  (c0lr)
   Genes: unknown gene and (fig|6666666.1104740.peg.332)

3. Maltose phosphate 1 beta D glucosyltransferase, EC 2.4.1.8
   Phosphate + Maltose <-> D-Glucose + beta-D-Glucose 1-phosphate  (c0lr)
   Genes: unknown gene and (fig|6666666.1104740.peg.332)

4. Maltodextrin glucosidase (maltotriose), EC 2.4.1.8, 3.2.1.20
   Amylotriose + H2O <-> D-Glucose + Maltose  (c0lr)
   Genes: fig|6666666.1104740.peg.168

5. maltose glucohydrolase, EC 3.2.1.20
   Maltose + H2O -> 2 D-Glucose  (c0lr)
   Genes: fig|6666666.1104740.peg.168

6. beta-D-Glucose 1-phosphate 1,6-phosphomutase, EC 5.4.2.6
   beta-D-Glucose 1-phosphate <-> beta-D-Glucose 6-phosphate  (c0lr)
   Genes: fig|6666666.1104740.peg.331 or fig|6666666.1104740.peg.331

7. cellobiose glucohydrolase, EC 3.2.1.21
   CELB + H2O -> 2 beta-D-Glucose  (c0lr)
   Genes: fig|6666666.1104740.peg.377

8. 3 phospho D glyceroyl phosphate alpha D glucose 1 phosphate 6 phosphotransferase, EC 2.7.1.106
   H+ + Glucose-1-phosphate + 1,3-Bisphospho-D-glycerate <-> alpha-D-glucose-1,6-biphosphate + 3-Phosphoglycerate  (c0lr)
   Genes: fig|6666666.1104740.peg.810

9. cellobiose glucohydrolase, EC 3.2.1.21, 3.2.1.74
   H2O + CELB -> 2 D-Glucose  (c0lr)
   Genes: fig|6666666.1104740.peg.377

10. maltose glucohydrolase, EC 3.2.1.20
   Maltose + H2O -> 2 D-Glucose  (c0pr)
   Genes: fig|6666666.670881.peg.270 or fig|6666666.670881.peg.1724 or fig|6666666.670881.peg.2293 or fig|6666666.670881.peg.115 or fig|6666666.670881.peg.2422 or fig|6666666.670881.peg.2971 or fig|6666666.670881.peg.2295 or fig|6666666.670881.peg.2292

11. Amylomaltase (maltotetraose), EC 2.4.1.25, 2.4.1.8, 3.2.1.20
   Maltotetraose + Maltose <-> Maltopentaose + D-Glucose  (c0pr)
   Genes: fig|6666666.670881.peg.2874 or fig|6666666.670881.peg.1443

12. D-Glucoside glucohydrolase, EC 3.2.1.21
   D-Glucoside + H2O <-> ROH + D-Glucose  (c0pr)
   Genes: fig|6666666.670881.peg.1229

13. Amylomaltase (maltopentaose), EC 2.4.1.25, 2.4.1.8, 3.2.1.20
   Maltose + Maltopentaose <-> Maltohexaose + D-Glucose  (c0pr)
   Genes: fig|6666666.670881.peg.1443 or fig|6666666.670881.peg.2874

14. Amylomaltase (maltotriose), EC 2.4.1.25, 2.4.1.8, 3.2.1.20
   Amylotriose + Maltose <-> D-Glucose + Maltotetraose  (c0pr)
   Genes: fig|6666666.670881.peg.2874 or fig|6666666.670881.peg.1443

15. Dextrin 6-alpha-D-glucanohydrolase, EC 3.2.1.33
   Starch + H2O <-> Amylose + D-Glucose  (c0pr)
   Genes: fig|6666666.670881.peg.2795 or fig|6666666.670881.peg.2415 or fig|6666666.670881.peg.1207 or fig|6666666.670881.peg.2553 or fig|6666666.670881.peg.2801

16. alpha,alpha-Trehalose glucohydrolase, EC 3.2.1.28
   TRHL + H2O <-> 2 D-Glucose  (c0pr)
   Genes: fig|6666666.670881.peg.2421

17. cellobiose glucohydrolase, EC 3.2.1.21
   CELB + H2O -> 2 beta-D-Glucose  (c0pr)
   Genes: fig|6666666.670881.peg.2057 or fig|6666666.670881.peg.2910 or fig|6666666.670881.peg.2853 or fig|6666666.670881.peg.2040 or fig|6666666.670881.peg.2420 or fig|6666666.670881.peg.422 or fig|6666666.670881.peg.2814 or fig|6666666.670881.peg.2709 or fig|6666666.670881.peg.2775 or fig|6666666.670881.peg.1909 or fig|6666666.670881.peg.1233 or fig|6666666.670881.peg.1229

18. UDPglucuronate 4-epimerase, EC 5.1.3.6
   UDPglucuronate <-> UDPgalacturonate  (c0pr)
   Genes: fig|6666666.670881.peg.1298

19. 3 phospho D glyceroyl phosphate alpha D glucose 1 phosphate 6 phosphotransferase, EC 2.7.1.106
   H+ + Glucose-1-phosphate + 1,3-Bisphospho-D-glycerate <-> 3-Phosphoglycerate + alpha-D-glucose-1,6-biphosphate  (c0pr)
   Genes: fig|6666666.670881.peg.1269

20. beta-D-Glucose 1-phosphate 1,6-phosphomutase, EC 5.4.2.6
   beta-D-Glucose 1-phosphate <-> beta-D-Glucose 6-phosphate  (c0pr)
   Genes: fig|6666666.670881.peg.1883 or fig|6666666.670881.peg.1883

21. Sucrose 6-phosphate fructohydrolase, EC 3.2.1.26
   6-Phosphosucrose + H2O <-> D-glucose-6-phosphate + D-Fructose  (c0pr)
   Genes: fig|6666666.670881.peg.2873

22. CTP alpha D glucose 1 phosphate cytidylyltransferase, EC 2.7.7.33
   CTP + Glucose-1-phosphate <-> CDP-glucose + PPi  (c0pr)
   Genes: fig|6666666.670881.peg.441

23. cellobiose glucohydrolase, EC 3.2.1.21, 3.2.1.74
   H2O + CELB -> 2 D-Glucose  (c0pr)
   Genes: fig|6666666.670881.peg.2814 or fig|6666666.670881.peg.2709 or fig|6666666.670881.peg.2775 or fig|6666666.670881.peg.1909 or fig|6666666.670881.peg.1233 or fig|6666666.670881.peg.2057 or fig|6666666.670881.peg.2910 or fig|6666666.670881.peg.2853 or fig|6666666.670881.peg.2420 or fig|6666666.670881.peg.2040 or fig|6666666.670881.peg.422 or fig|6666666.670881.peg.1229

24. GTP:alpha-D-glucose-1-phosphate guanylyltransferase, EC 2.7.7.34
   GTP + Glucose-1-phosphate <-> GDP-glucose + PPi  (c0pr)
   Genes: fig|6666666.670881.peg.1377

Genes: fig|6666666.1104740.peg.168, fig|6666666.1104740.peg.981, fig|6666666.1104740.peg.982, fig|6666666.1104740.peg.332, fig|6666666.1104740.peg.377, fig|6666666.1104740.peg.810, fig|6666666.1104740.peg.331, fig|6666666.670881.peg.270, fig|6666666.670881.peg.1724, fig|6666666.670881.peg.2293, fig|6666666.670881.peg.115, fig|6666666.670881.peg.2422, fig|6666666.670881.peg.2971, fig|6666666.670881.peg.2295, fig|6666666.670881.peg.2292, fig|6666666.670881.peg.2874, fig|6666666.670881.peg.1443, fig|6666666.670881.peg.1229, fig|6666666.670881.peg.2057, fig|6666666.670881.peg.2910, fig|6666666.670881.peg.2853, fig|6666666.670881.peg.2040, fig|6666666.670881.peg.2420, fig|6666666.670881.peg.422, fig|6666666.670881.peg.2814, fig|6666666.670881.peg.2709, fig|6666666.670881.peg.2775, fig|6666666.670881.peg.1909, fig|6666666.670881.peg.1233, fig|6666666.670881.peg.1298, fig|6666666.670881.peg.1269, fig|6666666.670881.peg.1883, fig|6666666.670881.peg.2873, fig|6666666.670881.peg.441, fig|6666666.670881.peg.2795, fig|6666666.670881.peg.2415, fig|6666666.670881.peg.1207, fig|6666666.670881.peg.2553, fig|6666666.670881.peg.2801, fig|6666666.670881.peg.2421, fig|6666666.670881.peg.1377

Subsystem: Starch and sucrose metabolism